A KEGG organism pathway
Organism: Escherichia coli O157:H7 EDL933 (EHEC) (Prokaryotes > Bacteria > Enterobacteria > Escherichia)
Derived from the reference map by orthology, which does not show that the pathway is active here.

## Reactions
* Chorismate <=> Isochorismate (R01717, EC 5.4.4.2). Catalysed by isochorismate synthase: entC (Z0735); menaquinone-specific isochorismate synthase: menF (Z3525).
* Isochorismate => (2S,3S)-2,3-Dihydro-2,3-dihydroxybenzoate. Isochorismate + H2O <=> (2S,3S)-2,3-Dihydro-2,3-dihydroxybenzoate + Pyruvate (R03037, EC 3.3.2.1). Catalysed by bifunctional isochorismate lyase / aryl carrier protein: entB (Z0737).
* (2S,3S)-2,3-Dihydro-2,3-dihydroxybenzoate => 2,3-Dihydroxybenzoate. (2S,3S)-2,3-Dihydro-2,3-dihydroxybenzoate + NAD+ <=> 2,3-Dihydroxybenzoate + NADH + H+ (R01505, EC 1.3.1.28). Catalysed by 2,3-dihydro-2,3-dihydroxybenzoate dehydrogenase: entA (Z0738).
* 2,3-Dihydroxybenzoate => Enterochelin. 6 ATP + 3 2,3-Dihydroxybenzoate + 3 L-Serine <=> Enterochelin + 6 AMP + 6 Diphosphate (R07644, EC 6.3.2.14). Catalysed by bifunctional isochorismate lyase / aryl carrier protein: entB; enterobactin synthetase component D / holo-[acyl-carrier protein] synthase: entD (Z0723); 2,3-dihydroxybenzoate---[aryl-carrier protein] ligase: entE (Z0736); L-serine---[L-seryl-carrier protein] ligase: entF (Z0727).

## Other genes on the map
* ybdB (Z0739): orf, hypothetical protein [K24147]

This pathway is Biosynthesis of siderophore group nonribosomal peptides - Escherichia coli O157:H7 EDL933 (EHEC).
KEGG pathway ece01053
Class: Metabolism > Metabolism of terpenoids and polyketides
